# Cardiolipin Biosynthesis CL(i-13:0/i-16:0/i-13:0/i-12:0) (SMP0058319, PW059244)

Organism: Homo sapiens
Category: Disease

## Summary
Cardiolipin (CL) is an important component of the inner mitochondrial membrane where it constitutes about 20% of the total lipid composition. It is essential for the optimal function of numerous enzymes that are involved in mitochondrial energy metabolism. (Wikipedia) Cardiolipin biosynthesis occurs mainly in the mitochondria, but there also exists an alternative synthesis route for CDP-diacylglycerol that takes place in the endoplasmic reticulum. This second route may supplement this pathway. All membrane-localized enzymes are coloured dark green in the image. First, dihydroxyacetone phosphate (or glycerone phosphate) from glycolysis is used by the cytosolic enzyme glycerol-3-phosphate dehydrogenase [NAD(+)] to synthesize sn-glycerol 3-phosphate. Second, the mitochondrial outer membrane enzyme glycerol-3-phosphate acyltransferase esterifies an acyl-group to the sn-1 position of sn-glycerol 3-phosphate to form 1-acyl-sn-glycerol 3-phosphate (lysophosphatidic acid or LPA). Third, the enzyme 1-acyl-sn-glycerol-3-phosphate acyltransferase converts LPA into phosphatidic acid (PA or 1,2-diacyl-sn-glycerol 3-phosphate) by esterifying an acyl-group to the sn-2 position of the glycerol backbone. PA is then transferred to the inner mitochondrial membrane to continue cardiolipin synthesis. Fourth, magnesium-dependent phosphatidate cytidylyltransferase catalyzes the conversion of PA into CDP-diacylglycerol. Fifth, CDP-diacylglycerol--glycerol-3-phosphate 3-phosphatidyltransferase synthesizes phosphatidylglycerophosphate (PGP). Sixth, phosphatidylglycerophosphatase and protein-tyrosine phosphatase dephosphorylates PGP to form phosphatidylglycerol (PG). Last, cardiolipin synthase catalyzes the synthesis of cardiolipin by transferring a phosphatidyl group from a second CDP-diacylglycerol to PG. It requires a divalent metal cation cofactor. Newly synthesized cardiolipins undergo remodeling, a process carried out by the enzyme tafazzin. A mutated tafazzin gene disrupts this post-synthetic remodeling and causes Barth syndrome (BTHS), an X-linked human disease (PMID: 16973164). BTHS patients seem to lack acyl specificity and consequently, many potential cardiolipin species can exist (PMID: 16226238).

## Proteins
Phosphatidate cytidylyltransferase 2 (CDS2, O95674); Cardiolipin synthase (CRLS1, Q9UJA2); CDP-diacylglycerol--glycerol-3-phosphate 3-phosphatidyltransferase, mitochondrial (PGS1, Q32NB8); Glycerol-3-phosphate acyltransferase 1, mitochondrial (GPAM, Q9HCL2); Glycerol-3-phosphate dehydrogenase [NAD(+)], cytoplasmic (GPD1, P21695); Phosphatidylglycerophosphatase and protein-tyrosine phosphatase 1 (PTPMT1, Q8WUK0); 1-acyl-sn-glycerol-3-phosphate acyltransferase epsilon (AGPAT5, Q9NUQ2)

## Metabolites
CDP-DG(i-13:0/i-12:0); CDP-DG(i-13:0/i-16:0); CL(i-13:0/i-16:0/i-13:0/i-12:0); Coenzyme A; Cytidine monophosphate; Cytidine triphosphate; Dihydroxyacetone phosphate; Glycerol 3-phosphate; Hydrogen Ion; Isohexadecanoyl-CoA; Isotridecanoyl-CoA; LPA(i-13:0/0:0); NAD; NADH; PA(i-13:0/i-16:0); PG(i-13:0/i-16:0); PGP(i-13:0/i-16:0); Phosphate; Pyrophosphate; Water

## Reactions
1. NADH + Dihydroxyacetone phosphate + Hydrogen Ion => NAD + Glycerol 3-phosphate; catalyst: Glycerol-3-phosphate dehydrogenase [NAD(+)], cytoplasmic (GPD1)
2. Isotridecanoyl-CoA + Glycerol 3-phosphate => Coenzyme A + LPA(i-13:0/0:0); catalyst: Glycerol-3-phosphate acyltransferase 1, mitochondrial (GPAM)
3. LPA(i-13:0/0:0) + Isohexadecanoyl-CoA => Coenzyme A + PA(i-13:0/i-16:0); catalyst: 1-acyl-sn-glycerol-3-phosphate acyltransferase epsilon (AGPAT5)
4. PA(i-13:0/i-16:0) + Cytidine triphosphate => CDP-DG(i-13:0/i-16:0) + Pyrophosphate; catalyst: Phosphatidate cytidylyltransferase 2 (CDS2); EC 2.7.7.41
5. CDP-DG(i-13:0/i-16:0) + Glycerol 3-phosphate => Cytidine monophosphate + PGP(i-13:0/i-16:0); catalyst: CDP-diacylglycerol--glycerol-3-phosphate 3-phosphatidyltransferase, mitochondrial (PGS1); EC 2.7.8.5
6. Water + PGP(i-13:0/i-16:0) => PG(i-13:0/i-16:0) + Phosphate; catalyst: Phosphatidylglycerophosphatase and protein-tyrosine phosphatase 1 (PTPMT1)
7. PG(i-13:0/i-16:0) + CDP-DG(i-13:0/i-12:0) => Cytidine monophosphate + CL(i-13:0/i-16:0/i-13:0/i-12:0); catalyst: Cardiolipin synthase (CRLS1)

## Linked pathways
Glycolysis via Dihydroxyacetone phosphate

## References
PMID 16678169, PMID 21173190, PMID 22409430, PMID 18238778, PMID 16460752, PMID 24549054, PMID 7772607, PMID 14702039, PMID 17974005